One subsystem of SRR9275549.asm1 (Gibbons-Lab/2021_microbiome_course_data), a genome-scale metabolic model of an organism or community that the file does not name: 3 reactions and 4 genes.
The model file names no subsystems; reactions are grouped by the subsystem or pathway that their identifiers have in BiGG, VMH, KEGG or MetaCyc, so a group may be only a fragment of its pathway.

- 2 H+ [cytosol] + Menaquinol 7 [cytosol] + 0.5 O2 [cytosol] → H2O [cytosol] + 2 H+ [extracellular space] + Menaquinone 7 [cytosol]. Menaquinol oxidase  71 protons, encoded by k141_87_69 or (k141_22_11 and k141_87_69). MetaNetX MNXR97037.
- FMN C17H19N4O9P + H+ + NADPH → Flavin mononucleotide reduced C17H21N4O9P + NADP+ in the cytosol. FMN reductase  NADPH dependent, encoded by k141_11_10. MetaNetX MNXR99608.
- 2 H+ [cytosol] + Menaquinol 7 [cytosol] + Nitrate [cytosol] → H2O [cytosol] + 2 H+ [extracellular space] + Menaquinone 7 [cytosol] + Nitrite [cytosol]. Nitrate reductase, encoded by k141_88_164. MetaNetX MNXR102059.

Genes: k141_87_69, k141_22_11, k141_11_10, k141_88_164

Subsystem: Membrane bioenergetics